AGORA 1.03 Propionibacterium freudenreichii subsp. shermanii CIRM-BIA1: CoA synthesis
Organism: Propionibacterium freudenreichii subsp. shermanii CIRM-BIA1
8 reactions and 10 genes.

reaction | equation | compartment | EC | gene rule | PMID
ACPS1: acyl-carrier protein synthase | apoprotein + CoA → acyl carrier protein + H+ + adenosine 3,5-bismonophosphate(4-) | cytosol | 2.7.8.7 | g.3231.peg.1827 | -
DPRr: 2 dehydropantoate 2 reductase | 2-Dehydropantoate + H+ + NADPH ⇌ NADP+ + (R)-Pantoate | cytosol | - | (g.3231.peg.1738 or g.3231.peg.1095 or g.3231.peg.11) or g.3231.peg.477 | -
PNTK: Pantothenate Kinase | ATP + (R)-Pantothenate → D-4-Phosphopantothenate + ADP + H+ | cytosol | 2.7.1.33 | g.3231.peg.304 or g.3231.peg.1364 | -
PPNCL3: Phosphopantothenate-Cysteine Ligase | D-4-Phosphopantothenate + ATP + L-cysteine → N-((R)-4-Phosphopantothenoyl)-L-cysteine + AMP + H+ + Diphosphate | cytosol | 6.3.2, 6.3.2.5 | g.3231.peg.924 | -
PPCDC: Phosphopantothenoylcysteine Decarboxylase | N-((R)-4-Phosphopantothenoyl)-L-cysteine + H+ → CO2 + Pantetheine 4-phosphate | cytosol | 4.1.1.36 | g.3231.peg.924 and g.3231.peg.924 | -
PTPAT: Phosphopantetheine Adenylyltransferase (Ec 2.7.7.3) | ATP + H+ + Pantetheine 4-phosphate → Dephospho-CoA + Diphosphate | cytosol | - | g.3231.peg.558 | -
DPCOAK: Dephospho Coenzyme A Kinase | ATP + Dephospho-CoA → ADP + CoA + H+ | cytosol | 2.7.1.24 | g.3231.peg.99 | -
r0671: (R)-4-Phosphopantothenate:L-Cysteine Ligase Ec:6.3.2.5 | D-4-Phosphopantothenate + CTP + L-cysteine → N-((R)-4-Phosphopantothenoyl)-L-cysteine + CMP + H+ + Diphosphate | cytosol | - | g.3231.peg.924 | -

Genes: g.3231.peg.1827, g.3231.peg.99, g.3231.peg.1738, g.3231.peg.1095, g.3231.peg.11, g.3231.peg.477, g.3231.peg.304, g.3231.peg.1364, g.3231.peg.924, g.3231.peg.558